m9-EX_glc_e:7.44-controlContext_Model (extrevaro/e-merlin): Cofactor and Prosthetic Group Biosynthesis
Organism: Pseudomonas putida KT2440
149 reactions and 142 genes.
The model file names no subsystems; reactions are grouped by the subsystem or pathway that their identifiers have in BiGG, VMH, KEGG or MetaCyc, so a group may be only a fragment of its pathway.

1. Acyl-carrier protein synthase (ACPS1), EC 2.7.8.7
   Apoprotein + CoA → Acyl carrier protein + H+ + Adenosine 3',5'-bisphosphate  (cytosol)
   Genes: PP_1183

2. 4-amino-2-methyl-5-phosphomethylpyrimidine synthetase (AMPMS2)
   5-amino-1-(5-phospho-D-ribosyl)imidazole + H2O + NAD+ → 4-Amino-2-methyl-5-phosphomethylpyrimidine + 2 Formate + 3 H+ + NADH  (cytosol)
   Genes: PP_4922

3. Phosphomethylpyrimidine kinase (PMPK), EC 2.7.4.7
   4-Amino-2-methyl-5-phosphomethylpyrimidine + ATP C10H12N5O13P3 → 2-Methyl-4-amino-5-hydroxymethylpyrimidine diphosphate + ADP C10H12N5O10P2  (cytosol)
   Genes: PP_4782

4. Thiamine-phosphate diphosphorylase (TMPPP), EC 2.5.1.3
   2-Methyl-4-amino-5-hydroxymethylpyrimidine diphosphate + 4-Methyl-5-(2-phosphoethyl)-thiazole + H+ → Diphosphate + Thiamin monophosphate  (cytosol)
   Genes: PP_4783

5. Thiamine-phosphate kinase (TMPK), EC 2.7.4.16
   ATP C10H12N5O13P3 + Thiamin monophosphate → ADP C10H12N5O10P2 + Thiamine diphosphate  (cytosol)
   Genes: PP_0519

6. Thiamin pyrophosphatase (TDP), EC 3.6.1, 3.6.1.-, 3.6.1.15
   H2O + Thiamine diphosphate → H+ + Phosphate + Thiamin monophosphate  (cytosol)
   Genes: PP_5100

7. L-aspartate oxidase (ASPO3)
   L-Aspartate + Ubiquinone-8 → H+ + Iminoaspartate + Ubiquinol-8  (cytosol)
   Genes: PP_1426

8. Quinolinate synthase (QULNS), EC 2.5.1.72
   Dihydroxyacetone phosphate + Iminoaspartate → 2 H2O + Phosphate + Quinolinate  (cytosol)
   Genes: PP_1231

9. Nicotinate-nucleotide diphosphorylase (carboxylating) (NNDPR), EC 2.4.2.19
   2 H+ + 5-Phospho-alpha-D-ribose 1-diphosphate + Quinolinate → CO2 + Nicotinate D-ribonucleotide + Diphosphate  (cytosol)
   Genes: PP_0787

10. Nicotinate-nucleotide dimethylbenzimidazole phosphoribosyltransferase (NNDMBRT), EC 2.4.2.21
   5,6-Dimethylbenzimidazole + Nicotinate D-ribonucleotide → N1-(5-Phospho-alpha-D-ribosyl)-5,6-dimethylbenzimidazole + H+ + Nicotinate  (cytosol)
   Genes: PP_1679

11. Alpha-ribazole 5-phosphate phosphatase (RZ5PP), EC 3.1.3.73
   N1-(5-Phospho-alpha-D-ribosyl)-5,6-dimethylbenzimidazole + H2O → Phosphate + N1-(alpha-D-ribosyl)-5,6-dimethylbenzimidazole  (cytosol)
   Genes: PP_1680

12. Adenosylcobalamin 5'-phosphate synthase (ADOCBLS), EC 2.7.8.26
   Adenosine-GDP-cobinamide + N1-(alpha-D-ribosyl)-5,6-dimethylbenzimidazole → Adenosylcobalamin + H+ + GMP C10H12N5O8P  (cytosol)
   Genes: PP_1681

13. Cob(I)alamin adenosyltransferase (CBLAT), EC 2.5.1.17
   ATP C10H12N5O13P3 + Cob(I)alamin + H+ ⇌ Adenosylcobalamin + Inorganic triphosphate  (cytosol)
   Genes: PP_1672

14. Cobinamide adenyltransferase (CBIAT), EC 2.5.1.17
   ATP C10H12N5O13P3 + Cobinamide + H+ ⇌ Adenosyl cobinamide + Inorganic triphosphate  (cytosol)
   Genes: PP_1672

15. Adenosyl cobinamide kinase (ADOCBIK), EC 2.7.1.156
   Adenosyl cobinamide + ATP C10H12N5O13P3 → Adenosyl cobinamide phosphate + ADP C10H12N5O10P2 + H+  (cytosol)
   Genes: PP_1678

16. Adenosyl cobinamide phosphate guanyltransferase (ACBIPGT), EC 2.7.7.62
   Adenosyl cobinamide phosphate + H+ + GTP C10H12N5O14P3 → Adenosine-GDP-cobinamide + Diphosphate  (cytosol)
   Genes: PP_1678

17. L-aspartate oxidase (ASPO5), EC 1.5.99
   L-Aspartate + Fumarate → H+ + Iminoaspartate + Succinate  (cytosol)
   Genes: PP_1426

18. L-aspartate oxidase (ASPO6), EC 1.4.3.16
   L-Aspartate + O2 → H+ + Hydrogen peroxide + Iminoaspartate  (cytosol)
   Genes: PP_1426

19. Formaldehyde dehydrogenase (FALDH2), EC 1.1.1, 1.1.1.284
   Hydroxymethylglutathione + NAD+ ⇌ S-Formylglutathione + H+ + NADH  (cytosol)
   Genes: PP_1616

20. GDP diphosphokinase (GDPDPK), EC 2.7.6.5
   ATP C10H12N5O13P3 + GDP C10H12N5O11P2 → AMP C10H12N5O7P + H+ + Guanosine 3',5'-bis(diphosphate)  (cytosol)
   Genes: PP_1656 or PP_5302

21. Guanosine-3',5'-bis(diphosphate) 3'-diphosphatase (PPGPPDP), EC 3.1.7.2
   H2O + Guanosine 3',5'-bis(diphosphate) → GDP C10H12N5O11P2 + Diphosphate  (cytosol)
   Genes: PP_5302

22. Glutathione oxidoreductase (GTHOr), EC 1.8.1.7
   H+ + Oxidized glutathione + NADPH ⇌ 2 Reduced glutathione + NADP+  (cytosol)
   Genes: PP_3819

23. Glutathione hydralase (periplasmic) (GTHRDHpp), EC 3.4.19, 3.4.19.13
   Reduced glutathione + H2O → Cys Gly C5H10N2O3S + L-Glutamate  (periplasm)
   Genes: PP_3535 or PP_4659

24. Glutathione synthetase (GTHS), EC 6.3.2.3
   ATP C10H12N5O13P3 + Gamma-L-Glutamyl-L-cysteine + Glycine → ADP C10H12N5O10P2 + H+ + Reduced glutathione + Phosphate  (cytosol)
   Genes: PP_4993

25. GTP cyclohydrolase I (GTPCI), EC 3.5.4.16
   GTP C10H12N5O14P3 + H2O → 2-Amino-4-hydroxy-6-(erythro-1,2,3-trihydroxypropyl)dihydropteridine triphosphate + Formate + H+  (cytosol)
   Genes: PP_1823 or PP_2512 or PP_3324

26. 6-carboxy-5,6,7,8-tetrahydropterin synthase (CPH4S), EC 4.1.2.50
   2-Amino-4-hydroxy-6-(erythro-1,2,3-trihydroxypropyl)dihydropteridine triphosphate + H2O → Acetaldehyde + 6-carboxy-5,6,7,8-tetrahydropterin + H+ + Inorganic triphosphate  (cytosol)
   Genes: PP_2341

27. 7-deaza-7-carboxyguanine synthase (CDGS), EC 4.3.99.3
   6-carboxy-5,6,7,8-tetrahydropterin + H+ → 7-deaza-7-carboxyguanine + Ammonium  (cytosol)
   Genes: PP_1225

28. 7-cyano-7-carbaguanine synthase (CCGS), EC 6.3.4.20
   ATP C10H12N5O13P3 + 7-deaza-7-carboxyguanine + Ammonium → ADP C10H12N5O10P2 + H+ + H2O + Phosphate + 7-cyano-7-carbaguanine  (cytosol)
   Genes: PP_1226

29. 7-cyano-7-deazaguanine reductase (CDGR), EC 1.7.1.13
   3 H+ + 2 NADPH + 7-cyano-7-carbaguanine → 2 NADP+ + 7-aminomethyl-7-deazaguanine  (cytosol)
   Genes: PP_2160

30. Dihydroneopterin triphosphate pyrophosphatase (DNTPPA), EC 3.6.1.67
   2-Amino-4-hydroxy-6-(erythro-1,2,3-trihydroxypropyl)dihydropteridine triphosphate + H2O → Dihydroneopterin monophosphate + H+ + Diphosphate  (cytosol)

31. Dihydroneopterin monophosphate dephosphorylase (DNMPPA), EC 3.6.1, 3.6.1.-
   Dihydroneopterin monophosphate + H2O → Dihydroneopterin + Phosphate  (cytosol)

32. Dihydroneopterin epimerase (DHNPTE)
   Dihydroneopterin ⇌ Dihydromonapterin  (cytosol)
   Genes: PP_0392

33. Dihydromonapterin reductase (DHMPTR)
   Dihydromonapterin + H+ + NADPH → NADP+ + Tetrahydromonapterin  (cytosol)
   Genes: PP_4632

34. GTP cyclohydrolase II (25drapp) (GTPCII2), EC 3.5.4.25
   GTP C10H12N5O14P3 + 3 H2O → 2,5-Diamino-6-(ribosylamino)-4-(3H)-pyrimidinone 5'-phosphate + Formate + 2 H+ + Diphosphate  (cytosol)
   Genes: PP_0516 or PP_0522 or PP_3813

35. Diaminohydroxyphosphoribosylaminopryrimidine deaminase (25drapp) (DHPPDA2), EC 3.5.4.26
   2,5-Diamino-6-(ribosylamino)-4-(3H)-pyrimidinone 5'-phosphate + H+ + H2O → 5-Amino-6-(5'-phosphoribosylamino)uracil + Ammonium  (cytosol)
   Genes: PP_0514

36. 5-amino-6-(5-phosphoribosylamino)uracil reductase (APRAUR), EC 1.1.1.193
   5-Amino-6-(5'-phosphoribosylamino)uracil + H+ + NADPH → 5-Amino-6-(5'-phosphoribitylamino)uracil + NADP+  (cytosol)
   Genes: PP_0514

37. Pyrimidine phosphatase (PMDPHT), EC 3.1.3.-, 3.1.3.104
   5-Amino-6-(5'-phosphoribitylamino)uracil + H2O → 4-(1-D-Ribitylamino)-5-aminouracil + Phosphate  (cytosol)

38. Riboflavin synthase (RBFSa), EC 2.5.1.78, 2.5.1.9
   4-(1-D-Ribitylamino)-5-aminouracil + 3,4-dihydroxy-2-butanone 4-phosphate → 6,7-Dimethyl-8-(1-D-ribityl)lumazine + 2 H2O + Phosphate  (cytosol)
   Genes: PP_0515 or PP_2916

39. Riboflavin synthase (RBFSb), EC 2.5.1.9
   2 6,7-Dimethyl-8-(1-D-ribityl)lumazine → 4-(1-D-Ribitylamino)-5-aminouracil + Riboflavin C17H20N4O6  (cytosol)
   Genes: PP_0517

40. Riboflavin kinase (RBFK), EC 2.7.1.26
   ATP C10H12N5O13P3 + Riboflavin C17H20N4O6 → ADP C10H12N5O10P2 + FMN C17H19N4O9P + H+  (cytosol)
   Genes: PP_0602

41. FMN adenylyltransferase (FMNAT), EC 2.7.7.2
   ATP C10H12N5O13P3 + FMN C17H19N4O9P + H+ → FAD + Diphosphate  (cytosol)
   Genes: PP_0602

42. FMN reductase (FMNRx), EC 1.5.1.-, 1.5.1.36, 1.5.1.39
   FMN C17H19N4O9P + H+ + NADH → Reduced FMN + NAD+  (cytosol)
   Genes: PP_2764 or PP_4646

43. GTP diphosphokinase (GTPDPK), EC 2.7.6.5
   ATP C10H12N5O13P3 + GTP C10H12N5O14P3 → AMP C10H12N5O7P + Guanosine 3'-diphosphate 5'-triphosphate + H+  (cytosol)
   Genes: PP_1656

44. Guanosine 3'-diphosphate 5'-triphosphate 3'-diphosphatase (GDPTPDP), EC 3.1.7.2
   Guanosine 3'-diphosphate 5'-triphosphate + H2O → GTP C10H12N5O14P3 + Diphosphate  (cytosol)
   Genes: PP_5302

45. Guanosine-5'-triphosphate,3'-diphosphate diphosphatase (GTPDPDP), EC 3.6.1.11, 3.6.1.40
   Guanosine 3'-diphosphate 5'-triphosphate + H2O → H+ + Phosphate + Guanosine 3',5'-bis(diphosphate)  (cytosol)
   Genes: PP_5216

46. Hydroxymethylpyrimidine kinase (ATP) (HMPK1), EC 2.7.1.49
   4-Amino-5-hydroxymethyl-2-methylpyrimidine + ATP C10H12N5O13P3 → 4-Amino-2-methyl-5-phosphomethylpyrimidine + ADP C10H12N5O10P2 + H+  (cytosol)
   Genes: PP_4782

47. ISC [4Fe-4S] Transfer (I4FE4ST)
   4 H+ + IscU with bound [4Fe-4S] cluster → [4Fe-4S] iron-sulfur cluster + IscU scaffold protein  (cytosol)
   Genes: PP_0843 and PP_0844

48. Lipoate synthase (LIPOS)
   [4Fe-4S] iron-sulfur cluster + 2 S-Adenosyl-L-methionine + H+ + NAD+ + Octanoate (protein bound) → [2Fe-2S] iron-sulfur cluster + 2 5'-Deoxyadenosine + 2 Fe2+ + Lipoate (protein bound) + 2 L-Methionine + NADH  (cytosol)
   Genes: PP_4800

49. Biotin synthase (BTS5)
   [2Fe-2S] iron-sulfur cluster + S-Adenosyl-L-methionine + Dethiobiotin → [2Fe-1S] desulfurated iron-sulfur cluster + Biotin + 5'-Deoxyadenosine + H+ + L-Methionine  (cytosol)
   Genes: PP_0362

50. ISC [2Fe-2S] regeneration (I2FE2SR)
   [2Fe-1S] desulfurated iron-sulfur cluster + IscS with bound sulfur + IscU scaffold protein → 4 H+ + IscS sulfur acceptor protein + IscU with bound [2Fe-2S] cluster  (cytosol)
   Genes: (PP_0842 and PP_0843) or (PP_0843 and PP_2435)

51. ISC Cysteine desulfuration (ICYSDS)
   L-Cysteine + IscS sulfur acceptor protein → L-Alanine + IscS with bound sulfur  (cytosol)
   Genes: PP_0842 or PP_2435

52. 8-amino-7-oxononanoate synthase (AOXSr2), EC 2.3.1.47
   L-Alanine + Pimeloyl-[acyl-carrier protein] → 8-Amino-7-oxononanoate + Acyl carrier protein + CO2  (cytosol)
   Genes: PP_0363

53. Adenosylmethionine-8-amino-7-oxononanoate transaminase (AMAOTr), EC 2.6.1.62
   8-Amino-7-oxononanoate + S-Adenosyl-L-methionine ⇌ S-Adenosyl-4-methylthio-2-oxobutanoate + 7,8-Diaminononanoate  (cytosol)
   Genes: PP_4984

54. Dethiobiotin synthase (DBTS), EC 6.3.3.3
   ATP C10H12N5O13P3 + CO2 + 7,8-Diaminononanoate → ADP C10H12N5O10P2 + Dethiobiotin + 3 H+ + Phosphate  (cytosol)
   Genes: PP_0366

55. MoaD sulfuration (nadh, assumed) (MOADSUx)
   IscS with bound sulfur + MoaD Protein with bound AMP + NADH → AMP C10H12N5O7P + IscS sulfur acceptor protein + MoaD Protein with thiocarboxylate + NAD+  (cytosol)
   Genes: (PP_0842 and PP_1293) or (PP_1293 and PP_2435)

56. Molybdopterin synthase (MPTS)
   Cyclic pyranopterin monophosphate + Copper + 2 MoaD Protein with thiocarboxylate → 5 H+ + 2 MoaD Protein with carboxylate + Molybdopterin  (cytosol)
   Genes: PP_1293 and PP_1294

57. Molybdopterin synthase sulfurylase (MPTSS)
   ATP C10H12N5O13P3 + H+ + MoaD Protein with carboxylate → MoaD Protein with bound AMP + Diphosphate  (cytosol)
   Genes: PP_0735

58. Molybdopterin adenylyltransferase (MPTAT), EC 2.7.7.75
   ATP C10H12N5O13P3 + H+ + Molybdopterin → Adenylated molybdopterin + Diphosphate  (cytosol)
   Genes: PP_2122 or PP_4600

59. Molybdenum cofactor synthase (MOCOS)
   2 H+ + Molybdate + Adenylated molybdopterin → AMP C10H12N5O7P + Copper + H2O + Molybdenum cofactor  (cytosol)
   Genes: PP_2123

60. Molybdopterin guanine dinucleotide synthase (MOGDS)
   H+ + GTP C10H12N5O14P3 + Molybdenum cofactor → Molybdopterin guanine dinucleotide + Diphosphate  (cytosol)
   Genes: PP_3457

61. Bis-molybdenum cofactor synthase (BMOCOS)
   Molybdenum cofactor + Adenylated molybdopterin → AMP C10H12N5O7P + Bis-molybdenum cofactor + Copper  (cytosol)
   Genes: PP_2123

62. Bis-molybdopterin guanine dinucleotide synthase (single GDP) (BMOGDS1)
   Bis-molybdenum cofactor + H+ + GTP C10H12N5O14P3 → Bis-molybdopterin mono-guanine dinucleotide + Diphosphate  (cytosol)
   Genes: PP_3457

63. Bis-molybdopterin guanine dinucleotide synthase (BMOGDS2)
   Bis-molybdopterin mono-guanine dinucleotide + H+ + GTP C10H12N5O14P3 → Bis-molybdopterin guanine dinucleotide + Diphosphate  (cytosol)
   Genes: PP_3457

64. Tungsten pterin cofactor synthase (WCOS)
   2 H+ + Adenylated molybdopterin + Tungstate → AMP C10H12N5O7P + Copper + H2O + Tungsten binding cofactor  (cytosol)
   Genes: PP_2123

65. Tungsten bispterin cofactor synthase (BWCOS)
   Adenylated molybdopterin + Tungsten binding cofactor → AMP C10H12N5O7P + Tungsten bispterin cofactor + Copper  (cytosol)
   Genes: PP_2123

66. Tungsten bispterin guanine dinucleotide synthase (single GDP) (BWCOGDS1)
   Tungsten bispterin cofactor + H+ + GTP C10H12N5O14P3 → Tungsten bispterin cofactor mono-guanine dinucleotide + Diphosphate  (cytosol)
   Genes: PP_3457

67. Tungsten bispterin guanine dinucleotide synthase (BWCOGDS2)
   Tungsten bispterin cofactor mono-guanine dinucleotide + H+ + GTP C10H12N5O14P3 → Tungsten bispterin cofactor guanine dinucleotide + Diphosphate  (cytosol)
   Genes: PP_3457

68. ISC [2Fe-2S] Transfer (I2FE2ST)
   4 H+ + IscU with bound [2Fe-2S] cluster → [2Fe-2S] iron-sulfur cluster + IscU scaffold protein  (cytosol)
   Genes: PP_0843 and PP_0844

69. 5'-deoxyadenosine nuclosidase (5DOAN)
   5'-Deoxyadenosine + H2O → 5'-deoxyribose + Adenine  (cytosol)

70. Ferrochelatase (FCLT), EC 4.99.1.1
   Fe2+ + Protoporphyrin → 2 H+ + Protoheme C34H30FeN4O4  (cytosol)
   Genes: PP_0744

71. Heme O synthase (HEMEOS), EC 2.5.1.-
   Farnesyl diphosphate + H2O + Protoheme C34H30FeN4O4 → Heme O C49H56FeN4O5 + Diphosphate  (cytosol)
   Genes: PP_0110 or PP_0816

72. Sirohydrochlorin ferrochelatase (SHCHF), EC 4.99.1.4
   Fe2+ + Sirohydrochlorin → 3 H+ + Siroheme C42H36FeN4O16  (cytosol)
   Genes: PP_3999

73. Lipoyl(octanoyl) transferase (LIPOCT)
   H+ + Octanoyl-ACP (n-C8:0ACP) → Acyl carrier protein + Octanoate (protein bound)  (cytosol)
   Genes: PP_4801

74. Malonyl-CoA methyltransferase (MALCOAMT)
   S-Adenosyl-L-methionine + Malonyl CoA C24H33N7O19P3S → S-Adenosyl-L-homocysteine + Malonyl-CoA methyl ester  (cytosol)
   Genes: PP_0365

75. 3-Oxo-glutaryl-[ACP] methyl ester synthase (OGMEACPS)
   H+ + Malonyl-CoA methyl ester + Malonyl-[acyl-carrier protein] → CO2 + CoA + 3-Oxo-glutaryl-[acyl-carrier protein] methyl ester  (cytosol)
   Genes: PP_4379 or PP_4545

76. 3-Oxo-glutaryl-[ACP] methyl ester reductase (OGMEACPR)
   H+ + NADPH + 3-Oxo-glutaryl-[acyl-carrier protein] methyl ester → 3-Hydroxyglutaryl-[acyl-carrier protein] methyl ester + NADP+  (cytosol)
   Genes: PP_1914

77. 3-Oxo-glutaryl-[ACP] methyl ester dehydratase (OGMEACPD), EC 4.2.1.59
   3-Hydroxyglutaryl-[acyl-carrier protein] methyl ester → Enoylglutaryl-[acyl-carrier protein] methyl ester + H2O  (cytosol)
   Genes: PP_1602

78. Enoylglutaryl-[ACP] methyl ester reductase (EGMEACPR), EC 1.3.1.10
   Enoylglutaryl-[acyl-carrier protein] methyl ester + H+ + NADPH → Glutaryl-[acyl-carrier protein] methyl ester + NADP+  (cytosol)

79. 3-Oxo-pimeloyl-[ACP] methyl ester synthase (OPMEACPS)
   H+ + Glutaryl-[acyl-carrier protein] methyl ester + Malonyl-[acyl-carrier protein] → Acyl carrier protein + CO2 + 3-Oxo-pimeloyl-[acyl-carrier protein] methyl ester  (cytosol)
   Genes: PP_4175

80. 3-Oxo-pimeloyl-[ACP] methyl ester reductase (OPMEACPR)
   H+ + NADPH + 3-Oxo-pimeloyl-[acyl-carrier protein] methyl ester → 3-Hydroxypimeloyl-[acyl-carrier protein] methyl ester + NADP+  (cytosol)
   Genes: PP_1914

81. 3-Oxo-pimeloyl-[ACP] methyl ester dehydratase (OPMEACPD), EC 4.2.1.59
   3-Hydroxypimeloyl-[acyl-carrier protein] methyl ester → Enoylpimeloyl-[acyl-carrier protein] methyl ester + H2O  (cytosol)
   Genes: PP_1602

82. Enoylpimeloyl-[ACP] methyl ester reductase (EPMEACPR), EC 1.3.1.10
   Enoylpimeloyl-[acyl-carrier protein] methyl ester + H+ + NADPH → NADP+ + Pimeloyl-[acyl-carrier protein] methyl ester  (cytosol)

83. Pimeloyl-[ACP] methyl ester esterase (PMEACPE), EC 3.1.1.85
   H2O + Pimeloyl-[acyl-carrier protein] methyl ester → Methanol + Pimeloyl-[acyl-carrier protein]  (cytosol)
   Genes: PP_0364

84. 2C-methyl-D-erythritol 2,4 cyclodiphosphate dehydratase (MECDPDH5)
   2-C-methyl-D-erythritol 2,4-cyclodiphosphate + 2 Flavodoxin reduced + H+ → 2 Flavodoxin semi oxidized + 1-hydroxy-2-methyl-2-(E)-butenyl 4-diphosphate + H2O  (cytosol)
   Genes: PP_0853 and PP_1625

85. 1-hydroxy-2-methyl-2-(E)-butenyl 4-diphosphate reductase (dmpp) (DMPPS), EC 1.17.1.2
   H+ + 1-hydroxy-2-methyl-2-(E)-butenyl 4-diphosphate + NADH → Dimethylallyl diphosphate + H2O + NAD+  (cytosol)
   Genes: PP_0606

86. Dimethylallyltranstransferase (DMATT), EC 2.5.1.1
   Dimethylallyl diphosphate + Isopentenyl diphosphate → Geranyl diphosphate + Diphosphate  (cytosol)
   Genes: PP_0528

87. Geranyltranstransferase (GRTT), EC 2.5.1.10
   Isopentenyl diphosphate + Geranyl diphosphate → Farnesyl diphosphate + Diphosphate  (cytosol)
   Genes: PP_0528

88. Octaprenyl pyrophosphate synthase (OCTDPS), EC 2.5.1.90
   Farnesyl diphosphate + 5 Isopentenyl diphosphate → All-trans-Octaprenyl diphosphate + 5 Diphosphate  (cytosol)
   Genes: PP_0687

89. Hydroxybenzoate octaprenyltransferase (HBZOPT), EC 2.5.1.39
   4-Hydroxybenzoate + All-trans-Octaprenyl diphosphate → 3-Octaprenyl-4-hydroxybenzoate + Diphosphate  (cytosol)
   Genes: PP_5318

90. Octaprenyl-hydroxybenzoate decarboxylase (OPHBDC), EC 4.1.1.98
   3-Octaprenyl-4-hydroxybenzoate + H+ → 2-Octaprenylphenol + CO2  (cytosol)
   Genes: PP_0548 or PP_5213

91. 2-Octaprenylphenol hydroxylase (OPHHX)
   2-Octaprenylphenol + 0.5 O2 → 2-Octaprenyl-6-hydroxyphenol  (cytosol)
   Genes: PP_5013

92. 2-octaprenyl-6-hydroxyphenol methylase (OHPHM), EC 2.1.1.222
   2-Octaprenyl-6-hydroxyphenol + S-Adenosyl-L-methionine → 2-Octaprenyl-6-methoxyphenol + S-Adenosyl-L-homocysteine + H+  (cytosol)
   Genes: PP_1765

93. 2-octaprenyl-6-methoxyphenol hydroxylase (OMPHHX)
   2-Octaprenyl-6-methoxyphenol + 0.5 O2 → 2-Octaprenyl-6-methoxy-1,4-benzoquinol  (cytosol)
   Genes: PP_5199

94. 2-Octaprenyl-6-methoxy-benzoquinol methylase (OMBZLM), EC 2.1.1.201
   2-Octaprenyl-6-methoxy-1,4-benzoquinol + S-Adenosyl-L-methionine → 2-Octaprenyl-3-methyl-6-methoxy- 1,4-benzoquinol + S-Adenosyl-L-homocysteine + H+  (cytosol)
   Genes: PP_5011

95. 2-Octaprenyl-3-methyl-6-methoxy-1,4-benzoquinol hydroxylase (OMMBLHX)
   2-Octaprenyl-3-methyl-6-methoxy- 1,4-benzoquinol + 0.5 O2 → 2-Octaprenyl-3-methyl-5-hydroxy-6-methoxy-1,4-benzoquinol  (cytosol)
   Genes: PP_0427 or PP_5197

96. 3-Dimethylubiquinonol 3-methyltransferase (DMQMT), EC 2.1.1.64
   2-Octaprenyl-3-methyl-5-hydroxy-6-methoxy-1,4-benzoquinol + S-Adenosyl-L-methionine → S-Adenosyl-L-homocysteine + H+ + Ubiquinol-8  (cytosol)
   Genes: PP_1765

97. Undecaprenyl diphosphate synthase (UDCPDPS), EC 2.5.1, 2.5.1.31, 2.5.1.
   Farnesyl diphosphate + 8 Isopentenyl diphosphate → 8 Diphosphate + Undecaprenyl diphosphate  (cytosol)
   Genes: PP_1595

98. Isopentenyl-diphosphate D-isomerase (IPDDI), EC 5.3.3.2
   Isopentenyl diphosphate ⇌ Dimethylallyl diphosphate  (cytosol)
   Genes: PP_0565

99. 1-hydroxy-2-methyl-2-(E)-butenyl 4-diphosphate reductase (ipdp) (IPDPS), EC 1.17.1.2
   H+ + 1-hydroxy-2-methyl-2-(E)-butenyl 4-diphosphate + NADH → Isopentenyl diphosphate + H2O + NAD+  (cytosol)
   Genes: PP_0606

100. 3-methyl-2-oxobutanoate hydroxymethyltransferase (MOHMT), EC 2.1.2.11
   3-Methyl-2-oxobutanoate + H2O + 5,10-Methylenetetrahydrofolate → 2-Dehydropantoate + 5,6,7,8-Tetrahydrofolate  (cytosol)
   Genes: PP_4699

101. 2-dehydropantoate 2-reductase (DPR), EC 1.1.1.169
   2-Dehydropantoate + H+ + NADPH → NADP+ + (R)-Pantoate  (cytosol)
   Genes: PP_1351 or PP_2325 or PP_2998

102. Pantothenate synthase (PANTS), EC 6.3.2.1
   ATP C10H12N5O13P3 + Beta-Alanine + (R)-Pantoate → AMP C10H12N5O7P + H+ + (R)-Pantothenate + Diphosphate  (cytosol)
   Genes: PP_4700

103. Pantothenate kinase (PNTK), EC 2.7.1.33
   ATP C10H12N5O13P3 + (R)-Pantothenate → D-4'-Phosphopantothenate + ADP C10H12N5O10P2 + H+  (cytosol)
   Genes: PP_0438

104. Phosphopantothenate-cysteine ligase (PPNCL2), EC 6.3.2.5
   D-4'-Phosphopantothenate + L-Cysteine + CTP C9H12N3O14P3 → N-((R)-4-Phosphopantothenoyl)-L-cysteine + CMP C9H12N3O8P + H+ + Diphosphate  (cytosol)
   Genes: PP_5285

105. Phosphopantothenoylcysteine decarboxylase (PPCDC), EC 4.1.1.36
   N-((R)-4-Phosphopantothenoyl)-L-cysteine + H+ → CO2 + Pantetheine 4'-phosphate  (cytosol)
   Genes: PP_5285

106. Pantetheine-phosphate adenylyltransferase (PTPATi), EC 2.7.7.3
   ATP C10H12N5O13P3 + H+ + Pantetheine 4'-phosphate → Dephospho-CoA + Diphosphate  (cytosol)
   Genes: PP_5123

107. Dephospho-CoA kinase (DPCOAK), EC 2.7.1.24
   ATP C10H12N5O13P3 + Dephospho-CoA → ADP C10H12N5O10P2 + CoA + H+  (cytosol)
   Genes: PP_0631

108. Dihydrofolate reductase (DHFR), EC 1.5.1.3
   7,8-Dihydrofolate + H+ + NADPH ⇌ NADP+ + 5,6,7,8-Tetrahydrofolate  (cytosol)
   Genes: PP_5132

109. NAD diphosphatase (NADDP), EC 3.6.1.22, 3.6.1.9
   H2O + NAD+ → AMP C10H12N5O7P + 2 H+ + NMN C11H14N2O8P  (cytosol)
   Genes: PP_4029

110. Nicotinamide-nucleotide adenylyltransferase (NMNAT), EC 2.7.7.1, 2.7.7.18
   ATP C10H12N5O13P3 + H+ + NMN C11H14N2O8P → NAD+ + Diphosphate  (cytosol)
   Genes: PP_4810

111. Nicotinamide-nucleotide amidase (NMNDA), EC 3.5.1.42
   H2O + NMN C11H14N2O8P → Nicotinate D-ribonucleotide + Ammonium  (cytosol)
   Genes: PP_1628

112. NMN nucleosidase (NMNN), EC 3.2.2.14
   H2O + NMN C11H14N2O8P → H+ + Nicotinamide + Alpha-D-Ribose 5-phosphate  (cytosol)
   Genes: PP_2460

113. NAD kinase (NADK), EC 2.7.1.23
   ATP C10H12N5O13P3 + NAD+ → ADP C10H12N5O10P2 + H+ + NADP+  (cytosol)
   Genes: PP_2012

114. NAD synthase (nh3) (NADS1), EC 6.3.1.5, 6.3.5.1
   ATP C10H12N5O13P3 + Deamino-NAD+ + Ammonium → AMP C10H12N5O7P + H+ + NAD+ + Diphosphate  (cytosol)
   Genes: PP_4869

115. Pyridoxamine kinase (PYDAMK), EC 2.7.1.35
   ATP C10H12N5O13P3 + Pyridoxamine → ADP C10H12N5O10P2 + H+ + Pyridoxamine 5'-phosphate  (cytosol)
   Genes: PP_5357

116. Pyridoxamine 5'-phosphate oxidase (PYAM5PO), EC 1.4.3.5
   H2O + O2 + Pyridoxamine 5'-phosphate → Hydrogen peroxide + Ammonium + Pyridoxal 5'-phosphate  (cytosol)
   Genes: PP_1129

117. Pyridoxal kinase (PYDXK), EC 2.7.1.35
   ATP C10H12N5O13P3 + Pyridoxal → ADP C10H12N5O10P2 + H+ + Pyridoxal 5'-phosphate  (cytosol)
   Genes: PP_5357

118. Pyridoxine kinase (PYDXNK), EC 2.7.1.35
   ATP C10H12N5O13P3 + Pyridoxine → ADP C10H12N5O10P2 + H+ + Pyridoxine 5'-phosphate  (cytosol)
   Genes: PP_5357

119. Pyridoxine 5'-phosphate oxidase (PDX5POi), EC 1.4.3.5
   O2 + Pyridoxine 5'-phosphate → Hydrogen peroxide + Pyridoxal 5'-phosphate  (cytosol)
   Genes: PP_1129

120. SUF Cysteine desulfuration (SCYSDS)
   L-Cysteine + SufSE sulfur acceptor complex → L-Alanine + SufSE with bound sulfur  (cytosol)
   Genes: PP_1528 and PP_1529

121. 4-amino-4-deoxychorismate synthase (ADCS), EC 2.6.1.85
   Chorismate + L-Glutamine → 4-amino-4-deoxychorismate + L-Glutamate  (cytosol)
   Genes: PP_2329

122. 4-aminobenzoate synthase (ADCL), EC 4.1.3.38
   4-amino-4-deoxychorismate → 4-Aminobenzoate + H+ + Pyruvate  (cytosol)
   Genes: PP_1917

123. 1-deoxy-D-xylulose 5-phosphate synthase (DXPS), EC 2.2.1.7
   Glyceraldehyde 3-phosphate + H+ + Pyruvate → CO2 + 1-deoxy-D-xylulose 5-phosphate  (cytosol)
   Genes: PP_0527

124. Pyridoxine 5'-phosphate synthase (PDX5PS)
   1-deoxy-D-xylulose 5-phosphate + NAD+ + O-Phospho-4-hydroxy-L-threonine → CO2 + H+ + 2 H2O + NADH + Pyridoxine 5'-phosphate + Phosphate  (cytosol)
   Genes: PP_0402 and PP_1436

125. Thiazole phosphate synthesis (THZPSN)
   ATP C10H12N5O13P3 + L-Cysteine + 1-deoxy-D-xylulose 5-phosphate + L-Tyrosine → 4-Hydroxy-benzyl alcohol + 4-Methyl-5-(2-phosphoethyl)-thiazole + L-Alanine + AMP C10H12N5O7P + CO2 + H+ + H2O + Diphosphate  (cytosol)
   Genes: (PP_0842 and PP_5045 and PP_5104 and PP_5105) or (PP_2435 and PP_5045 and PP_5104 and PP_5105)

126. 1-deoxy-D-xylulose reductoisomerase (DXPRIi), EC 1.1.1.267
   1-deoxy-D-xylulose 5-phosphate + H+ + NADPH → 2-C-methyl-D-erythritol 4-phosphate + NADP+  (cytosol)
   Genes: PP_1597

127. 2-C-methyl-D-erythritol 4-phosphate cytidylyltransferase (MEPCT), EC 2.7.7.60
   2-C-methyl-D-erythritol 4-phosphate + CTP C9H12N3O14P3 + H+ → 4-(cytidine 5'-diphospho)-2-C-methyl-D-erythritol + Diphosphate  (cytosol)
   Genes: PP_1614

128. 4-(cytidine 5'-diphospho)-2-C-methyl-D-erythritol kinase (CDPMEK), EC 2.7.1.148
   4-(cytidine 5'-diphospho)-2-C-methyl-D-erythritol + ATP C10H12N5O13P3 → 2-phospho-4-(cytidine 5'-diphospho)-2-C-methyl-D-erythritol + ADP C10H12N5O10P2 + H+  (cytosol)
   Genes: PP_0723

129. Dihydrofolate synthase (DHFS), EC 6.3.2.12, 6.3.2.17
   ATP C10H12N5O13P3 + Dihydropteroate + L-Glutamate → ADP C10H12N5O10P2 + 7,8-Dihydrofolate + H+ + Phosphate  (cytosol)
   Genes: PP_1997

130. Glutamyl-tRNA synthetase (GLUTRS), EC 6.1.1, 6.1.1.17, 6.1.1.24
   ATP C10H12N5O13P3 + L-Glutamate + TRNA (Glu) → AMP C10H12N5O7P + L-Glutamyl-tRNA(Glu) + Diphosphate  (cytosol)
   Genes: PP_1977

131. Glutamyl-tRNA reductase (GLUTRR), EC 1.2.1.70
   L-Glutamyl-tRNA(Glu) + H+ + NADPH → L-Glutamate 1-semialdehyde + NADP+ + TRNA (Glu)  (cytosol)
   Genes: PP_0732

132. Glutamate-1-semialdehyde aminotransferase (G1SAT), EC 5.4.3.8
   L-Glutamate 1-semialdehyde ⇌ 5-Amino-4-oxopentanoate  (cytosol)
   Genes: PP_4784

133. Porphobilinogen synthase (PPBNGS), EC 4.2.1.24
   2 5-Amino-4-oxopentanoate → H+ + 2 H2O + Porphobilinogen  (cytosol)
   Genes: PP_2913 or PP_3322

134. Hydroxymethylbilane synthase (HMBS), EC 2.5.1.61, 4.3.1.8
   H2O + 4 Porphobilinogen → Hydroxymethylbilane + 4 Ammonium  (cytosol)
   Genes: PP_0186

135. Uroporphyrinogen-III synthase (UPP3S), EC 4.2.1.75
   Hydroxymethylbilane → H2O + Uroporphyrinogen III  (cytosol)
   Genes: PP_0187

136. Uroporphyrinogen methyltransferase (UPP3MT), EC 2.1.1.107
   2 S-Adenosyl-L-methionine + Uroporphyrinogen III → 2 S-Adenosyl-L-homocysteine + Dihydrosirohydrochlorin + H+  (cytosol)
   Genes: PP_0188 or PP_2090 or PP_3999

137. Sirohydrochlorin dehydrogenase (NAD) (SHCHD2), EC 1.3.1.76
   Dihydrosirohydrochlorin + NAD+ → H+ + NADH + Sirohydrochlorin  (cytosol)
   Genes: PP_3999

138. Uroporphyrinogen decarboxylase (uroporphyrinogen III) (UPPDC1), EC 4.1.1.37
   4 H+ + Uroporphyrinogen III → 4 CO2 + Coproporphyrinogen III  (cytosol)
   Genes: PP_5074

139. Oxygen Independent coproporphyrinogen-III oxidase (CPPPGO2), EC 1.3.98.3, 1.3.99.22
   2 S-Adenosyl-L-methionine + Coproporphyrinogen III → 2 CO2 + 2 5'-Deoxyadenosine + 2 L-Methionine + Protoporphyrinogen IX  (cytosol)
   Genes: PP_4264

140. Protoporphyrinogen oxidase (aerobic) (PPPGO), EC 1.3.3.4
   1.5 O2 + Protoporphyrinogen IX → 3 H2O + Protoporphyrin  (cytosol)
   Genes: PP_0189

141. Coproporphyrinogen oxidase (O2 required) (CPPPGO), EC 1.3.3.3
   Coproporphyrinogen III + 2 H+ + O2 → 2 CO2 + 2 H2O + Protoporphyrinogen IX  (cytosol)
   Genes: PP_0073

142. O-Phospho-4-hydroxy-L-threonine:2-oxoglutarate aminotransferase (OHPBAT), EC 2.6.1.52
   L-Glutamate + 2-Oxo-3-hydroxy-4-phosphobutanoate ⇌ 2-Oxoglutarate + O-Phospho-4-hydroxy-L-threonine  (cytosol)
   Genes: PP_1768

143. 4-Hydroxy-L-threonine synthase (4HTHRS), EC 4.2.3, 4.2.3.1
   H2O + O-Phospho-4-hydroxy-L-threonine → 4-Hydroxy-L-threonine + Phosphate  (cytosol)
   Genes: PP_0662 or PP_1471

144. Adenosylcobyric acid synthase (glutamine-hydrolysing) (ADCYRS), EC 6.3.5.10
   Adenosyl cobyrinate diamide + 4 ATP C10H12N5O13P3 + 4 L-Glutamine + 4 H2O → Adenosyl-cobyric acid + 4 ADP C10H12N5O10P2 + 4 L-Glutamate + 4 H+ + 4 Phosphate  (cytosol)
   Genes: PP_1677

145. Chorismate pyruvate lyase (CHRPL), EC 4.1.3.40
   Chorismate → 4-Hydroxybenzoate + Pyruvate  (cytosol)
   Genes: PP_5317

146. Cyclic pyranopterin monophosphate synthase (CPMPS), EC 4.1.99.18
   GTP C10H12N5O14P3 + H2O → Cyclic pyranopterin monophosphate + Diphosphate  (cytosol)
   Genes: (PP_1292 and PP_1969) or (PP_1292 and PP_2482) or (PP_1292 and PP_4597)

147. 3,4-Dihydroxy-2-butanone-4-phosphate synthase (DB4PS), EC 4.1.99.12
   D-Ribulose 5-phosphate → 3,4-dihydroxy-2-butanone 4-phosphate + Formate + H+  (cytosol)
   Genes: PP_0516 or PP_0530 or PP_3813

148. Erythrose 4-phosphate dehydrogenase (E4PD), EC 1.2.1.72
   D-Erythrose 4-phosphate + H2O + NAD+ ⇌ 4-Phospho-D-erythronate + 2 H+ + NADH  (cytosol)
   Genes: PP_4964

149. Erythronate 4-phosphate (4per) dehydrogenase (PERD), EC 1.1.1.290
   4-Phospho-D-erythronate + NAD+ ⇌ H+ + NADH + 2-Oxo-3-hydroxy-4-phosphobutanoate  (cytosol)
   Genes: PP_2117

Genes: PP_1183, PP_4984, PP_4922, PP_0363, PP_0514, PP_1426, PP_1672, PP_1226, PP_2160, PP_1225, PP_0723, PP_4264, PP_5132, PP_1997, PP_4632, PP_0392, PP_0528, PP_0606, PP_1765, PP_1616, PP_0744, PP_0602, PP_2764, PP_4646, PP_4784, PP_1656, PP_5302, PP_0732, PP_1977, PP_3819, PP_3535, PP_4659, PP_4993, PP_1823, PP_2512, PP_3324, PP_0516, PP_0522, PP_3813, PP_5216, PP_5318, PP_0110, PP_0816, PP_0186, PP_4782, PP_0842, PP_0843, PP_2435, PP_0844, PP_0565, PP_4801, PP_4800, PP_0365, PP_0853, PP_1625, PP_1614, PP_1293, PP_2123, PP_3457, PP_4699, PP_2122, PP_4600, PP_1294, PP_0735, PP_4029, PP_2012, PP_4869, PP_4810, PP_1628, PP_2460, PP_1679, PP_0787, PP_0687, PP_1602, PP_1914, PP_4379, PP_4545, PP_1768, PP_4700, PP_5011, PP_0427, PP_5197, PP_5199, PP_0548, PP_5213, PP_5013, PP_4175, PP_1129, PP_0402, PP_1436, PP_2117, PP_0364, PP_0438, PP_2913, PP_3322, PP_5285, PP_0189, PP_5123, PP_5357, PP_1231, PP_0515, PP_2916, PP_0517, PP_1680, PP_1528, PP_1529, PP_3999, PP_5100, PP_5045, PP_5104, PP_5105, PP_0519, PP_4783, PP_1595, PP_0188, PP_2090, PP_0187, PP_5074, PP_1678, PP_1917, PP_2329, PP_1677, PP_1681, PP_0362, PP_5317, PP_2341, PP_1292, PP_1969, PP_2482, PP_4597, PP_0073, PP_0530, PP_0366, PP_0631, PP_1351, PP_2325, PP_2998, PP_1597, PP_0527, PP_4964, PP_0662, PP_1471